# Cardiolipin Biosynthesis CL(i-15:0/i-15:0/i-24:0/i-24:0) (PW453114)

Organism: Homo sapiens
Category: Metabolic

## Reactions among these elements
1. Dihydroxyacetone phosphate + NADH => Glycerol 3-phosphate + NAD; catalyst: Glycerol-3-phosphate dehydrogenase [NAD(+)], cytoplasmic (GPD1)
2. Isopentadecanoyl-CoA + Glycerol 3-phosphate => Coenzyme A + LysoPA(i-15:0/0:0); catalyst: Glycerol-3-phosphate acyltransferase

## Proteins
Glycerol-3-phosphate dehydrogenase [NAD(+)], cytoplasmic (GPD1, P21695); 1-Acyl-sn-glycerol-3-phosphate acyltransferase epsilon (AGPAT5, Q9NUQ2); Phosphatidate cytidylyltransferase 2 (CDS2, O95674); CDP-diacylglycerol--glycerol-3-phosphate 3-phosphatidyltransferase, mitochondrial (PGS1, Q32NB8); Phosphatidylglycerophosphatase and protein-tyrosine phosphatase 1 (PTPMT1, Q8WUK0); Cardiolipin synthase (CRLS1, Q9UJA2); Glycerol-3-phosphate acyltransferase

## Genes in the diagram
GPAM

## Metabolites
CDP-DG(i-15:0/i-15:0); CDP-DG(i-24:0/i-24:0); Coenzyme A; Cytidine monophosphate; Cytidine triphosphate; Dihydroxyacetone phosphate; Glycerol 3-phosphate; Hydrogen Ion; Isopentadecanoyl-CoA; LysoPA(i-15:0/0:0); NAD; NADH; PA(i-15:0/i-15:0); PG(16:0/16:0); Phosphate; Pyrophosphate; Water

## Summary
Cardiolipin (CL) is an important component of the inner mitochondrial membrane where it constitutes about 20% of the total lipid composition. It is essential for the optimal function of numerous enzymes that are involved in mitochondrial energy metabolism (Wikipedia). Cardiolipin biosynthesis occurs mainly in the mitochondria, but there also exists an alternative synthesis route for CDP-diacylglycerol that takes place in the endoplasmic reticulum. This second route may supplement this pathway. All membrane-localized enzymes are coloured dark green in the image. First, dihydroxyacetone phosphate (or glycerone phosphate) from glycolysis is used by the cytosolic enzyme glycerol-3-phosphate dehydrogenase [NAD(+)] to synthesize sn-glycerol 3-phosphate. Second, the mitochondrial outer membrane enzyme glycerol-3-phosphate acyltransferase esterifies an acyl-group to the sn-1 position of sn-glycerol 3-phosphate to form 1-acyl-sn-glycerol 3-phosphate (lysophosphatidic acid or LPA). Third, the enzyme 1-acyl-sn-glycerol-3-phosphate acyltransferase converts LPA into phosphatidic acid (PA or 1,2-diacyl-sn-glycerol 3-phosphate) by esterifying an acyl-group to the sn-2 position of the glycerol backbone. PA is then transferred to the inner mitochondrial membrane to continue cardiolipin synthesis. Fourth, magnesium-dependent phosphatidate cytidylyltransferase catalyzes the conversion of PA into CDP-diacylglycerol. Fifth, CDP-diacylglycerol--glycerol-3-phosphate 3-phosphatidyltransferase synthesizes phosphatidylglycerophosphate (PGP). Sixth, phosphatidylglycerophosphatase and protein-tyrosine phosphatase dephosphorylates PGP to form phosphatidylglycerol (PG). Last, cardiolipin synthase catalyzes the synthesis of cardiolipin by transferring a phosphatidyl group from a second CDP-diacylglycerol to PG. It requires a divalent metal cation cofactor.

## References
PMID 16678169, PMID 21173190, PMID 22409430, PMID 16460752